# Biosynthesis of secondary metabolites - Pediococcus siamensis
KEGG pathway psis01110
Organism: Pediococcus siamensis (Prokaryotes > Bacteria > Bacilli > Pediococcus)
Derived from the reference map by orthology, which does not show that the pathway is active here.
Only part of this genome's gene assignments is listed here.
Class: Pathway map

[Lysine biosynthesis, DAP aminotransferase pathway, aspartate => lysine (module M00527, partly present)]
(1) L-Aspartate <=> 4-Phospho-L-aspartate. ATP + L-Aspartate <=> ADP + 4-Phospho-L-aspartate (R00480, EC 2.7.2.4). Catalysed by aspartate kinase: ACLJJ6_01395.
(2) 4-Phospho-L-aspartate <=> L-Aspartate 4-semialdehyde. Reaction R02291.
(3) L-Aspartate 4-semialdehyde <=> (2S,4S)-4-Hydroxy-2,3,4,5-tetrahydrodipicolinate. Reaction R10147.
(4) (2S,4S)-4-Hydroxy-2,3,4,5-tetrahydrodipicolinate <=> 2,3,4,5-Tetrahydrodipicolinate. 2,3,4,5-Tetrahydrodipicolinate + NAD+ + H2O <=> (2S,4S)-4-Hydroxy-2,3,4,5-tetrahydrodipicolinate + NADH + H+ (R04198, EC 1.17.1.8). Catalysed by 4-hydroxy-tetrahydrodipicolinate reductase: dapB (ACLJJ6_01420). Alternatively: 2,3,4,5-Tetrahydrodipicolinate + NADP+ + H2O <=> (2S,4S)-4-Hydroxy-2,3,4,5-tetrahydrodipicolinate + NADPH + H+ (R04199, EC 1.17.1.8). Catalysed by 4-hydroxy-tetrahydrodipicolinate reductase: dapB.
(5) 2,3,4,5-Tetrahydrodipicolinate <=> LL-2,6-Diaminoheptanedioate. Reaction R07613.
(6) LL-2,6-Diaminoheptanedioate <=> meso-2,6-Diaminoheptanedioate (R02735, EC 5.1.1.7). Catalysed by diaminopimelate epimerase: dapF (ACLJJ6_01390).
(7) meso-2,6-Diaminoheptanedioate <=> L-Lysine. meso-2,6-Diaminoheptanedioate <=> L-Lysine + CO2 (R00451, EC 4.1.1.20). Catalysed by diaminopimelate decarboxylase: lysA (ACLJJ6_01400).

[Further reactions]
- (R)-Mevalonate <=> (R)-5-Phosphomevalonate. ATP + (R)-Mevalonate <=> ADP + (R)-5-Phosphomevalonate (R02245, EC 2.7.1.36). Catalysed by mevalonate kinase: mvk (ACLJJ6_05100).
- Isopentenyl diphosphate <=> Dimethylallyl diphosphate (R01123, EC 5.3.3.2). Catalysed by isopentenyl-diphosphate Delta-isomerase: fni (ACLJJ6_05115).
- (1R,6R)-6-Hydroxy-2-succinylcyclohexa-2,4-diene-1-carboxylate <=> 2-Succinylbenzoate. 2-Succinylbenzoate + H2O <=> (1R,6R)-6-Hydroxy-2-succinylcyclohexa-2,4-diene-1-carboxylate (R04031, EC 4.2.1.113). Catalysed by o-succinylbenzoate synthase: menC (ACLJJ6_08705).
- Glycine <=> L-Serine. 5,10-Methylenetetrahydrofolate + Glycine + H2O <=> Tetrahydrofolate + L-Serine (R00945, EC 2.1.2.1). Catalysed by glycine hydroxymethyltransferase: glyA (ACLJJ6_02985).
- GTP <=> 2,5-Diamino-6-(5-phospho-D-ribosylamino)pyrimidin-4(3H)-one. GTP + 4 H2O <=> Formate + 2,5-Diamino-6-(5-phospho-D-ribosylamino)pyrimidin-4(3H)-one + 2 Orthophosphate (R00425, EC 3.5.4.25). Catalysed by 3,4-dihydroxy 2-butanone 4-phosphate synthase / GTP cyclohydrolase II: ribA (ACLJJ6_04775).
- 2,5-Diamino-6-(5-phospho-D-ribosylamino)pyrimidin-4(3H)-one <=> 5-Amino-6-(5'-phosphoribosylamino)uracil. 2,5-Diamino-6-(5-phospho-D-ribosylamino)pyrimidin-4(3H)-one + H2O <=> 5-Amino-6-(5'-phosphoribosylamino)uracil + Ammonia (R03459, EC 3.5.4.26). Catalysed by diaminohydroxyphosphoribosylaminopyrimidine deaminase / 5-amino-6-(5-phosphoribosylamino)uracil reductase: ribD (ACLJJ6_04765).
- 5-Amino-6-(5'-phosphoribosylamino)uracil <=> 5-Amino-6-(5'-phospho-D-ribitylamino)uracil. 5-Amino-6-(5'-phospho-D-ribitylamino)uracil + NADP+ <=> 5-Amino-6-(5'-phosphoribosylamino)uracil + NADPH + H+ (R03458, EC 1.1.1.193). Catalysed by diaminohydroxyphosphoribosylaminopyrimidine deaminase / 5-amino-6-(5-phosphoribosylamino)uracil reductase: ribD.
- D-Ribulose 5-phosphate <=> L-3,4-Dihydroxybutan-2-one 4-phosphate. D-Ribulose 5-phosphate <=> L-3,4-Dihydroxybutan-2-one 4-phosphate + Formate (R07281, EC 4.1.99.12). Catalysed by 3,4-dihydroxy 2-butanone 4-phosphate synthase / GTP cyclohydrolase II: ribA.
- 5-Amino-6-(1-D-ribitylamino)uracil + L-3,4-Dihydroxybutan-2-one 4-phosphate <=> 6,7-Dimethyl-8-(D-ribityl)lumazine. 5-Amino-6-(1-D-ribitylamino)uracil + L-3,4-Dihydroxybutan-2-one 4-phosphate <=> 6,7-Dimethyl-8-(D-ribityl)lumazine + 2 H2O + Orthophosphate (R04457, EC 2.5.1.78). Catalysed by 6,7-dimethyl-8-ribityllumazine synthase: ribH (ACLJJ6_04780).
- 4-(Cytidine 5'-diphospho)-2-C-methyl-D-erythritol <=> 2-Phospho-4-(cytidine 5'-diphospho)-2-C-methyl-D-erythritol. 4-(Cytidine 5'-diphospho)-2-C-methyl-D-erythritol + ATP <=> 2-Phospho-4-(cytidine 5'-diphospho)-2-C-methyl-D-erythritol + ADP (R05634, EC 2.7.1.148). Catalysed by 4-diphosphocytidyl-2-C-methyl-D-erythritol kinase: ispE (ACLJJ6_00685).
- Anthraniloyl-CoA <=> 2-Methylquinolin-4-ol. Anthraniloyl-CoA + 2 Malonyl-CoA <=> 2-Methylquinolin-4-ol + 3 CO2 + 3 CoA (R12049, EC 2.3.1.-). Catalysed by acyl carrier protein: acpP (ACLJJ6_05365).
- L-Methionine <=> S-Adenosyl-L-methionine. Orthophosphate + Diphosphate + S-Adenosyl-L-methionine <=> ATP + L-Methionine + H2O (R00177, EC 2.5.1.6). Catalysed by S-adenosylmethionine synthetase: metK (ACLJJ6_06080).
- (R)-5-Diphosphomevalonate <=> Isopentenyl diphosphate. ATP + (R)-5-Diphosphomevalonate <=> ADP + Orthophosphate + Isopentenyl diphosphate + CO2 (R01121, EC 4.1.1.33). Catalysed by diphosphomevalonate decarboxylase: mvaD (ACLJJ6_05105).
- dTDP-glucose <=> dTDP-4-oxo-6-deoxy-D-glucose. dTDP-glucose <=> dTDP-4-oxo-6-deoxy-D-glucose + H2O (R06513, EC 4.2.1.46). Catalysed by dTDP-glucose 4,6-dehydratase: rfbB (ACLJJ6_06385).
- cis-beta-D-Glucosyl-2-hydroxycinnamate <=> cis-2-Hydroxycinnamate. cis-beta-D-Glucosyl-2-hydroxycinnamate + H2O <=> cis-2-Hydroxycinnamate + D-Glucose (R04998, EC 3.2.1.21). Catalysed by beta-glucosidase: ACLJJ6_08670.
- Pyruvate <=> Phosphoenolpyruvate. ATP + Pyruvate <=> ADP + Phosphoenolpyruvate (R00200, EC 2.7.1.40). Catalysed by pyruvate kinase: pyk (ACLJJ6_04615).
- Dimethylallyl diphosphate <=> tRNA containing 6-isopentenyladenosine. Dimethylallyl diphosphate + tRNA adenine <=> Diphosphate + tRNA containing 6-isopentenyladenosine (R01122, EC 2.5.1.75). Catalysed by tRNA dimethylallyltransferase: miaA (ACLJJ6_05605).
- L-Glutamate <=> L-Glutamyl 5-phosphate. ATP + L-Glutamate <=> ADP + L-Glutamyl 5-phosphate (R00239, EC 2.7.2.11). Catalysed by glutamate 5-kinase: proB (ACLJJ6_01825).
- L-Cystathionine <=> L-Homocysteine. L-Cystathionine + H2O <=> L-Homocysteine + Ammonia + Pyruvate (R01286, EC 4.4.1.13). Catalysed by cysteine-S-conjugate beta-lyase: ACLJJ6_03425; cysteine-S-conjugate beta-lyase: ACLJJ6_10420.
- D-Glycerate <=> 2-Phospho-D-glycerate. D-Glycerate + ATP <=> 2-Phospho-D-glycerate + ADP (R08572, EC 2.7.1.165). Catalysed by glycerate 2-kinase: ACLJJ6_04185.
- 2-Phospho-D-glycerate <=> Phosphoenolpyruvate. 2-Phospho-D-glycerate <=> Phosphoenolpyruvate + H2O (R00658, EC 4.2.1.11). Catalysed by enolase 1/2/3: eno (ACLJJ6_07220).
- 2-Phospho-D-glycerate <=> 3-Phospho-D-glycerate (R01518, EC 5.4.2.11). Catalysed by 2,3-bisphosphoglycerate-dependent phosphoglycerate mutase: ACLJJ6_00210.
- L-Proline <=> (S)-1-Pyrroline-5-carboxylate. L-Proline + NAD+ <=> (S)-1-Pyrroline-5-carboxylate + NADH + H+ (R01248, EC 1.5.1.2). Catalysed by pyrroline-5-carboxylate reductase: proC (ACLJJ6_07810).
- L-Proline <=> (S)-1-Pyrroline-5-carboxylate. L-Proline + NADP+ <=> (S)-1-Pyrroline-5-carboxylate + NADPH + H+ (R01251, EC 1.5.1.2). Catalysed by pyrroline-5-carboxylate reductase: proC.
- D-Fructose 6-phosphate <=> D-Fructose 1,6-bisphosphate. ATP + D-Fructose 6-phosphate <=> ADP + D-Fructose 1,6-bisphosphate (R00756, EC 2.7.1.11). Catalysed by 6-phosphofructokinase 1: pfkA (ACLJJ6_04610).
- D-Glyceraldehyde 3-phosphate <=> Glycerone phosphate (R01015, EC 5.3.1.1). Catalysed by triosephosphate isomerase (TIM): tpiA (ACLJJ6_07225).
- D-Glyceraldehyde 3-phosphate <=> 3-Phospho-D-glyceroyl phosphate. D-Glyceraldehyde 3-phosphate + Orthophosphate + NAD+ <=> 3-Phospho-D-glyceroyl phosphate + NADH + H+ (R01061, EC 1.2.1.12). Catalysed by glyceraldehyde 3-phosphate dehydrogenase (phosphorylating): gap (ACLJJ6_02100), gap (ACLJJ6_07235).
- D-Ribose 5-phosphate <=> 5-Phospho-alpha-D-ribose 1-diphosphate. ATP + D-Ribose 5-phosphate <=> AMP + 5-Phospho-alpha-D-ribose 1-diphosphate (R01049, EC 2.7.6.1). Catalysed by ribose-phosphate pyrophosphokinase: ACLJJ6_03835.
- D-Ribose 5-phosphate <=> D-Ribulose 5-phosphate (R01056, EC 5.3.1.6). Catalysed by ribose 5-phosphate isomerase A: rpiA (ACLJJ6_07670).
- 2,3,4,5-Tetrahydrodipicolinate <=> N-Acetyl-L-2-amino-6-oxopimelate. 2,3,4,5-Tetrahydrodipicolinate + Acetyl-CoA + H2O <=> N-Acetyl-L-2-amino-6-oxopimelate + CoA (R04364, EC 2.3.1.89). Catalysed by tetrahydrodipicolinate N-acetyltransferase: dapD (ACLJJ6_01405).
- L-Arginine <=> L-Citrulline. L-Arginine + H2O <=> L-Citrulline + Ammonia (R00552, EC 3.5.3.6). Catalysed by arginine deiminase: arcA (ACLJJ6_02285).
- Agmatine <=> N-Carbamoylputrescine. Agmatine + H2O <=> N-Carbamoylputrescine + Ammonia (R01416, EC 3.5.3.12). Catalysed by agmatine deiminase: aguA (ACLJJ6_02520), aguA (ACLJJ6_02540).
- beta-D-Glucose 6-phosphate <=> D-Glucono-1,5-lactone 6-phosphate. beta-D-Glucose 6-phosphate + NADP+ <=> D-Glucono-1,5-lactone 6-phosphate + NADPH + H+ (R02736, EC 1.1.1.363, 1.1.1.49). Catalysed by glucose-6-phosphate 1-dehydrogenase: zwf (ACLJJ6_03310).
- 6-Phospho-D-gluconate <=> D-Ribulose 5-phosphate. 6-Phospho-D-gluconate + NADP+ <=> D-Ribulose 5-phosphate + CO2 + NADPH + H+ (R01528, EC 1.1.1.44). Catalysed by 6-phosphogluconate dehydrogenase: gndA (ACLJJ6_05725).
- 6-Phospho-D-gluconate <=> D-Ribulose 5-phosphate. 6-Phospho-D-gluconate + NAD+ <=> D-Ribulose 5-phosphate + CO2 + NADH + H+ (R10221, EC 1.1.1.343). Catalysed by 6-phosphogluconate dehydrogenase: gndA.
- beta-D-Glucose 6-phosphate <=> D-Glucono-1,5-lactone 6-phosphate. beta-D-Glucose 6-phosphate + NAD+ <=> D-Glucono-1,5-lactone 6-phosphate + NADH + H+ (R10907, EC 1.1.1.363). Catalysed by glucose-6-phosphate 1-dehydrogenase: zwf.
- Xanthosine 5'-phosphate <=> Xanthine. Xanthosine 5'-phosphate + Diphosphate <=> Xanthine + 5-Phospho-alpha-D-ribose 1-diphosphate (R02142, EC 2.4.2.8). Catalysed by hypoxanthine phosphoribosyltransferase: hpt (ACLJJ6_07970).
- Sulfate <=> Adenylyl sulfate. ATP + Sulfate <=> Diphosphate + Adenylyl sulfate (R00529, EC 2.7.7.4). Catalysed by sulfate adenylyltransferase: sat (ACLJJ6_07865).
- L-Asparagine <=> L-Aspartate. ATP + L-Aspartate + L-Glutamine + H2O <=> AMP + Diphosphate + L-Asparagine + L-Glutamate (R00578, EC 6.3.5.4). Catalysed by asparagine synthase (glutamine-hydrolysing): asnB (ACLJJ6_05960), asnB (ACLJJ6_07815).
- Apo-[acyl-carrier protein] <=> Acyl-carrier protein. CoA + Apo-[acyl-carrier protein] <=> Adenosine 3',5'-bisphosphate + Acyl-carrier protein (R01625, EC 2.7.8.7). Catalysed by holo-[acyl-carrier protein] synthase: acpS (ACLJJ6_08055).
- Prunasin <=> Mandelonitrile. Prunasin + H2O <=> Mandelonitrile + D-Glucose (R02558, EC 3.2.1.21). Catalysed by beta-glucosidase: ACLJJ6_08670.
- Prunasin <=> Amygdalin. Prunasin + D-Glucose <=> Amygdalin + H2O (R02985, EC 3.2.1.21). Catalysed by beta-glucosidase: ACLJJ6_08670.
- 1-(5'-Phosphoribosyl)-5-amino-4-(N-succinocarboxamide)-imidazole <=> 1-(5'-Phosphoribosyl)-5-amino-4-imidazolecarboxamide. 1-(5'-Phosphoribosyl)-5-amino-4-(N-succinocarboxamide)-imidazole <=> Fumarate + 1-(5'-Phosphoribosyl)-5-amino-4-imidazolecarboxamide (R04559, EC 4.3.2.2). Catalysed by adenylosuccinate lyase: purB (ACLJJ6_01555).
- Links Sinigrin and Sinigrin-6-phosphate. Sinigrin + Protein N(pi)-phospho-L-histidine <=> Sinigrin-6-phosphate + Protein histidine (R13791, EC 2.7.1.-). Catalysed by beta-glucoside PTS system EIICBA component: ACLJJ6_00305, ACLJJ6_00790, ACLJJ6_08755.
- UDP-glucose <=> D-Glucose 1-phosphate. UTP + D-Glucose 1-phosphate <=> Diphosphate + UDP-glucose (R00289, EC 2.7.7.9). Catalysed by UTP--glucose-1-phosphate uridylyltransferase: galU (ACLJJ6_07310).

[Other genes on the map]
- plsX (ACLJJ6_05370): phosphate acyltransferase [K03621; EC 2.3.1.274]
